Path2Models BMID000000141602: Nicotinate and nicotinamide metabolism
Organism: Chloroflexus aggregans (strain MD-66 / DSM 9485)
28 reactions and 25 genes.
The model assigns no subsystems; reactions are grouped by the KEGG pathway of their KEGG reaction, so a group may be only a fragment of its pathway. Arrows are two-way because the pipeline did not curate directions.

1. L-aspartate:oxygen oxidoreductase, EC 1.4.3.16
   H(+) + hydrogen peroxide + Iminoaspartate <-> dioxygen + L-aspartate(1-)  (intracellular)
   Genes: Cagg_1773 or MetaCyc_GHS8_1795_MONOMER

2. L-aspartate:NADP+ oxidoreductase (deaminating), EC 1.4.1.21
   H(+) + H(+) + Iminoaspartate + NADPH <-> L-aspartate(1-) + NADP(+)  (intracellular)
   Genes: Cagg_1773

3. L-aspartate:NAD+ oxidoreductase (deaminating), EC 1.4.1.21
   H(+) + H(+) + NADH(2-) + Iminoaspartate <-> L-aspartate(1-) + NAD(+)  (intracellular)
   Genes: Cagg_1773

4. Deamido-NAD+:L-glutamine amido-ligase (AMP-forming), EC 6.3.1.5, 6.3.5.1
   H2O + ATP + deamido-NAD(2-) + L-glutamine zwitterion <-> H(+) + diphosphate(3-) + AMP + NAD(+) + L-glutamate  (intracellular)
   Genes: Cagg_2533 or MetaCyc_GHS8_2568_MONOMER

5. ATP:nicotinamide-nucleotide adenylyltransferase, EC 2.7.7.1, 2.7.7.18
   H(+) + ATP + beta-nicotinamide D-ribonucleotide <-> diphosphate(3-) + NAD(+)  (intracellular)
   Genes: Cagg_3085

6. ATP:NAD+ 2'-phosphotransferase, EC 2.7.1.23
   H(+) + NADP(+) + ADP <-> ATP + NAD(+)  (intracellular)
   Genes: Cagg_1593 or MetaCyc_GHS8_585_MONOMER or MetaCyc_GHS8_1614_MONOMER

7. deamido-NAD+:ammonia ligase (AMP-forming), EC 6.3.1.5, 6.3.5.1
   H(+) + diphosphate(3-) + AMP + NAD(+) <-> NH4(+) + ATP + deamido-NAD(2-)  (intracellular)
   Genes: Cagg_2533 or MetaCyc_GHS8_2568_MONOMER

8. ATP:nicotinamide-nucleotide adenylyltransferase, EC 2.7.7.1, 2.7.7.18
   H(+) + nicotinate beta-D-ribonucleotide + ATP <-> diphosphate(3-) + deamido-NAD(2-)  (intracellular)
   Genes: Cagg_3085 or MetaCyc_GHS8_3128_MONOMER

9. Nicotinate-nucleotide:pyrophosphate phosphoribosyltransferase (carboxylating), EC 2.4.2.19
   2 H(+) + 5-phosphoribosyl diphosphate + quinolinate(2-) <-> diphosphate(3-) + CO(2) + nicotinate beta-D-ribonucleotide  (intracellular)
   Genes: Cagg_1774 or MetaCyc_GHS8_1796_MONOMER

10. Nicotinate D-ribonucleotide phosphohydrolase, EC 3.1.3.5
   nicotinate beta-D-ribonucleotide + H2O <-> beta-D-ribosylnicotinate + phosphate  (intracellular)
   Genes: Cagg_0631 or Cagg_0722 or Cagg_0852

11. Nicotinate D-ribonucleoside:orthophosphate ribosyltransferase, EC 2.4.2.1
   H(+) + nicotinate + alpha-D-ribose 1-phosphate(2-) <-> beta-D-ribosylnicotinate + phosphate  (intracellular)
   Genes: Cagg_0762

12. Nicotinate D-ribonucleotide:diphosphate phosphoribosyltransferase, EC 2.4.2.11
   H(+) + nicotinate + 5-phosphoribosyl diphosphate <-> diphosphate(3-) + nicotinate beta-D-ribonucleotide  (intracellular)
   Genes: Cagg_0100 or MetaCyc_GHS8_101_MONOMER

13. Nicotinamide-D-ribonucleotide amidohydrolase, EC 3.5.1.42
   H2O + beta-nicotinamide D-ribonucleotide <-> NH4(+) + nicotinate beta-D-ribonucleotide  (intracellular)

14. maleamate amidohydrolase, EC 3.5.1.107
   H2O + maleamate <-> maleate(2-) + NH4(+)  (intracellular)
   Genes: MetaCyc_GHS8_3132_MONOMER

15. Maleate cis-trans-isomerase, EC 5.2.1.1
   fumarate(2-) <-> maleate(2-)  (intracellular)

16. Nicotinamide amidohydrolase, EC 3.5.1.19
   H2O + nicotinamide <-> NH4(+) + nicotinate  (intracellular)
   Genes: MetaCyc_GHS8_1801_MONOMER or MetaCyc_GHS8_3446_MONOMER

17. NADPH:NAD+ oxidoreductase, EC 1.6.1.1, 1.6.1.2
   NADPH + NAD(+) <-> NADH(2-) + NADP(+)  (intracellular)
   Genes: Cagg_1593

18. 6-hydroxy-3-succinoylpyridine hydrolase, EC 1.14.13.163, 3.7.1.-
   2 H(+) + 2 NADH(2-) + dioxygen + 4-(6-hydroxypyridin-3-yl)-4-oxobutanoate <-> 4-oxobutanoate + H2O + 2 NAD(+) + pyridine-2,5-diol  (intracellular)

19. 2,5-dihydroxypyridine:oxygen 5,6-oxidoreductase, EC 1.13.11.9
   H(+) + N-formylmaleamate <-> dioxygen + pyridine-2,5-diol  (intracellular)

20. NADP+ 2'-phosphohydrolase, EC 3.1.3.-
   H2O + NADP(+) <-> NAD(+) + phosphate  (intracellular)

21. NAD+ phosphohydrolase, EC 3.6.1.22, 3.6.1.9, 6.5.1.2
   H2O + NAD(+) <-> 2 H(+) + AMP + beta-nicotinamide D-ribonucleotide  (intracellular)
   Genes: MetaCyc_GHS8_741_MONOMER

22. Nicotinamide ribonucleotide phosphohydrolase, EC 3.1.3.5
   H2O + beta-nicotinamide D-ribonucleotide <-> beta-nicotinamide D-riboside + phosphate  (intracellular)
   Genes: Cagg_0631 or Cagg_0722 or Cagg_0852 or MetaCyc_GHS8_729_MONOMER

23. N-ribosylnicotinamide ribohydrolase, EC 3.2.2.1, 3.2.2.3
   H(+) + nicotinamide + beta-D-ribose <-> beta-nicotinamide D-riboside + H2O  (intracellular)
   Genes: Cagg_3224

24. N-Ribosylnicotinamide:orthophosphate ribosyltransferase, EC 2.4.2.1
   H(+) + nicotinamide + alpha-D-ribose 1-phosphate(2-) <-> beta-nicotinamide D-riboside + phosphate  (intracellular)
   Genes: Cagg_0762

25. Nicotinamide D-ribonucleotide phosphoribohydrolase, EC 3.2.2.14
   H2O + beta-nicotinamide D-ribonucleotide <-> H(+) + nicotinamide + D-ribose 5-phosphate  (intracellular)

26. NAD nucleosidase, mitochondrial, EC 3.2.2.5, 3.2.2.6, 3.5.1.-
   H2O + NAD(+) <-> H(+) + nicotinamide + ADP-D-ribose  (intracellular)

27. glycerone phosphate:iminosuccinate alkyltransferase (cyclizing), EC 2.5.1.72
   Iminoaspartate + glycerone phosphate <-> 2 H2O + quinolinate(2-) + phosphate  (intracellular)
   Genes: Cagg_1772 or MetaCyc_GHS8_1794_MONOMER

28. N-formylmaleamic acid amidohydrolase, EC 3.5.1.106
   H2O + N-formylmaleamate <-> H(+) + formate + maleamate  (intracellular)